Pathway: Peroxisome - Helicobacter pylori Aklavik86
KEGG pathway hpyk04146
Organism: Helicobacter pylori Aklavik86 (Prokaryotes > Bacteria > Campylobacterota > Helicobacter)
Derived from the reference map by orthology, which does not show that the pathway is active here.
Class: Cellular Processes > Transport and catabolism

Genes:
HPAKL86_00120: isocitrate dehydrogenase [K00031; EC 1.1.1.42]
HPAKL86_04600: catalase-like protein [K03781; EC 1.11.1.6]
HPAKL86_05440: catalase [K03781; EC 1.11.1.6]
HPAKL86_05835: superoxide dismutase [K04564; EC 1.15.1.1]
